Phosphatidylethanolamine Biosynthesis PE(20:3(8Z,11Z,14Z)/22:1(13Z)) (SMP0015540, PW016412)

Organism: Homo sapiens
Category: Metabolite Pathway / Metabolic

Description:
Phosphatidylethanolamines (PE) are a class of phospholipids that incorporate a phosphoric acid headgroup into a diacylglycerol backbone. They are the second most abundant phospholipid in eukaryotic cell membranes, and contrary to phosphatidylcholine, it is concentrated with phosphatidylserine in the cell membrane's inner leaflet. In Homo sapiens, there exist two phosphatidylethanolamine biosynthesis pathways. In the visualization, all enzymes that are dark green in colour are membrane-localized. The first pathway synthesizes phosphatidylethanolamine from ethanolamine via the Kennedy pathway. First, the cytosol-localized enzyme choline/ethanolamine kinase catalyzes the conversion of choline into phosphocholine. Second, choline-phosphate cytidylyltransferase, localized to the endoplasmic reticulum membrane, catalyzes the conversion of phosphocholine to CDP-choline. Last, choline/ethanolaminephosphotransferase catalyzes phosphatidylcholine biosynthesis from CDP-choline. It requires either magnesium or manganese ions as cofactors. Phosphatidylethanolamine is also synthesized from phosphatidylserine at the mitochondrial inner membrane by phosphatidylserine decarboxylase. Phosphatidylserine, itself, is synthesized using a base-exchange reaction with phosphatidylcholine. This reaction is catalyzed by phosphatidylserine synthase which is located in the endoplasmic reticulum membrane.

Steps:
1. PC(20:3(8Z,11Z,14Z)/22:1(13Z)) + L-Serine => PS(20:3(8Z,11Z,14Z)/22:1(13Z)) + Choline; enzyme: Phosphatidylserine synthase 1 (PTDSS1); EC 2.7.8.-
2. PS(20:3(8Z,11Z,14Z)/22:1(13Z)) => Carbon dioxide + PE(20:3(8Z,11Z,14Z)/22:1(13Z)); enzyme: Phosphatidylserine decarboxylase proenzyme (PISD)
3. Ethanolamine + Adenosine triphosphate => Adenosine diphosphate + Hydrogen Ion + O-Phosphoethanolamine; enzyme: Choline kinase alpha (CHKA); EC 2.7.1.82
4. Cytidine triphosphate + O-Phosphoethanolamine => CDP-Ethanolamine + Pyrophosphate; enzyme: Ethanolamine-phosphate cytidylyltransferase (PCYT2); EC 2.7.7.14
5. DG(20:3(8Z,11Z,14Z)/22:1(13Z)/0:0) + CDP-Ethanolamine => Cytidine monophosphate + PE(20:3(8Z,11Z,14Z)/22:1(13Z)); enzyme: Choline/ethanolaminephosphotransferase 1 (CEPT1)

Linked pathways:
Phosphatidylcholine Biosynthesis via PC(20:3(8Z,11Z,14Z)/22:1(13Z))

Proteins:
Phosphatidylserine synthase 1 (PTDSS1, P48651); Phosphatidylserine decarboxylase proenzyme (PISD, Q9UG56); Ethanolamine-phosphate cytidylyltransferase (PCYT2, Q99447); Choline/ethanolaminephosphotransferase 1 (CEPT1, Q9Y6K0); Choline kinase alpha (CHKA, P35790)

Metabolites:
Adenosine diphosphate; Adenosine triphosphate; CDP-Ethanolamine; Carbon dioxide; Choline; Cytidine monophosphate; Cytidine triphosphate; DG(20:3(8Z,11Z,14Z)/22:1(13Z)/0:0); Ethanolamine; Hydrogen Ion; L-Serine; O-Phosphoethanolamine; PC(20:3(8Z,11Z,14Z)/22:1(13Z)); PE(20:3(8Z,11Z,14Z)/22:1(13Z)); PS(20:3(8Z,11Z,14Z)/22:1(13Z)); Pyrophosphate

References:
PMID 22791820, PMID 10893425, PMID 19915674, PMID 1618328, PMID 16554811, PMID 15489334, PMID 9083101, PMID 14702039